Cardiolipin Biosynthesis CL(a-13:0/i-15:0/a-15:0/i-17:0)[rac] (SMP0507297)

Organism: Mus musculus
Category: Metabolite Pathway / Metabolic

Summary:
Cardiolipin (CL) is an important component of the inner mitochondrial membrane where it constitutes about 20% of the total lipid composition. It is essential for the optimal function of numerous enzymes that are involved in mitochondrial energy metabolism (Wikipedia). Cardiolipin biosynthesis occurs mainly in the mitochondria, but there also exists an alternative synthesis route for CDP-diacylglycerol that takes place in the endoplasmic reticulum. This second route may supplement this pathway. All membrane-localized enzymes are coloured dark green in the image. First, dihydroxyacetone phosphate (or glycerone phosphate) from glycolysis is used by the cytosolic enzyme glycerol-3-phosphate dehydrogenase [NAD(+)] to synthesize sn-glycerol 3-phosphate. Second, the mitochondrial outer membrane enzyme glycerol-3-phosphate acyltransferase esterifies an acyl-group to the sn-1 position of sn-glycerol 3-phosphate to form 1-acyl-sn-glycerol 3-phosphate (lysophosphatidic acid or LPA). Third, the enzyme 1-acyl-sn-glycerol-3-phosphate acyltransferase converts LPA into phosphatidic acid (PA or 1,2-diacyl-sn-glycerol 3-phosphate) by esterifying an acyl-group to the sn-2 position of the glycerol backbone. PA is then transferred to the inner mitochondrial membrane to continue cardiolipin synthesis. Fourth, magnesium-dependent phosphatidate cytidylyltransferase catalyzes the conversion of PA into CDP-diacylglycerol. Fifth, CDP-diacylglycerol--glycerol-3-phosphate 3-phosphatidyltransferase synthesizes phosphatidylglycerophosphate (PGP). Sixth, phosphatidylglycerophosphatase and protein-tyrosine phosphatase dephosphorylates PGP to form phosphatidylglycerol (PG). Last, cardiolipin synthase catalyzes the synthesis of cardiolipin by transferring a phosphatidyl group from a second CDP-diacylglycerol to PG. It requires a divalent metal cation cofactor.

Reactions among these elements:
1. Dihydroxyacetone phosphate + NADH => Glycerol 3-phosphate + NAD; catalyst: Glycerol-3-phosphate dehydrogenase [NAD(+)], cytoplasmic (Gpd1)
2. Anteisotridecanoyl-CoA + Glycerol 3-phosphate => Coenzyme A + LysoPA(a-13:0/0:0); catalyst: Glycerol-3-phosphate acyltransferase
3. LysoPA(a-13:0/0:0) + Isopentadecanoyl-CoA => PA(a-13:0/i-15:0) + Coenzyme A; catalyst: 1-Acyl-sn-glycerol-3-phosphate acyltransferase epsilon
4. Cytidine triphosphate + PA(a-13:0/i-15:0) => Pyrophosphate + CDP-DG(a-13:0/i-15:0); catalyst: Phosphatidate cytidylyltransferase 2
5. CDP-DG(a-13:0/i-15:0) + Glycerol 3-phosphate => PGP(a-13:0/i-15:0) + Cytidine monophosphate; catalyst: CDP-diacylglycerol--glycerol-3-phosphate 3-phosphatidyltransferase, mitochondrial

Proteins:
Glycerol-3-phosphate dehydrogenase [NAD(+)], cytoplasmic (Gpd1, P13707); Glycerol-3-phosphate dehydrogenase [NAD(+)], cytoplasmic (Gpd1, Q5DTS5); 1-Acyl-sn-glycerol-3-phosphate acyltransferase epsilon (Agpat5, Q9D1E8); 1-acyl-sn-glycerol-3-phosphate acyltransferase epsilon (Agpat5, Q8CGN6); Phosphatidate cytidylyltransferase 2 (Cds2, Q99L43); Phosphatidate cytidylyltransferase 2 (Cds2, Q6NSU1); CDP-diacylglycerol--glycerol-3-phosphate 3-phosphatidyltransferase, mitochondrial (Pgs1, Q8BHF7); CDP-diacylglycerol--glycerol-3-phosphate 3-phosphatidyltransferase, mitochondrial (Pgs1, Q8R4R7); Phosphatidylglycerophosphatase and protein-tyrosine phosphatase 1 (Ptpmt1, Q66GT5); Phosphatidylglycerophosphatase and protein-tyrosine phosphatase 1 (Ptpmt1, Q9D622); Glycerol-3-phosphate acyltransferase; Cardiolipin synthase

Genes in the diagram:
Gpam, Crls1

Metabolites:
Anteisotridecanoyl-CoA; CDP-DG(a-13:0/i-15:0); CDP-DG(a-15:0/i-17:0); Coenzyme A; Cytidine monophosphate; Cytidine triphosphate; Dihydroxyacetone phosphate; Glycerol 3-phosphate; Hydrogen Ion; Isopentadecanoyl-CoA; LysoPA(a-13:0/0:0); NAD; NADH; PA(a-13:0/i-15:0); PG(16:0/16:0); PGP(a-13:0/i-15:0); Phosphate; Pyrophosphate; Water

References:
PMID 3027100, PMID 3755721, PMID 3015943, PMID 1721057, PMID 16682971, PMID 16141072